Cardiolipin Biosynthesis CL(14:0/18:1(11Z)/20:4(8Z,11Z,14Z,17Z)/20:4(8Z,11Z,14Z,17Z)) (SMP0096852, PW097875)

Organism: Drosophila melanogaster
Category: Metabolic

Description
Cardiolipin (CL) is an important component of the inner mitochondrial membrane where it constitutes about 20% of the total lipid composition. It is essential for the optimal function of numerous enzymes that are involved in mitochondrial energy metabolism (Wikipedia). Cardiolipin biosynthesis occurs mainly in the mitochondria, but there also exists an alternative synthesis route for CDP-diacylglycerol that takes place in the endoplasmic reticulum. This second route may supplement this pathway. All membrane-localized enzymes are coloured dark green in the image. First, dihydroxyacetone phosphate (or glycerone phosphate) from glycolysis is used by the cytosolic enzyme glycerol-3-phosphate dehydrogenase [NAD(+)] to synthesize sn-glycerol 3-phosphate. Second, the mitochondrial outer membrane enzyme glycerol-3-phosphate acyltransferase esterifies an acyl-group to the sn-1 position of sn-glycerol 3-phosphate to form 1-acyl-sn-glycerol 3-phosphate (lysophosphatidic acid or LPA). Third, the enzyme 1-acyl-sn-glycerol-3-phosphate acyltransferase converts LPA into phosphatidic acid (PA or 1,2-diacyl-sn-glycerol 3-phosphate) by esterifying an acyl-group to the sn-2 position of the glycerol backbone. PA is then transferred to the inner mitochondrial membrane to continue cardiolipin synthesis. Fourth, magnesium-dependent phosphatidate cytidylyltransferase catalyzes the conversion of PA into CDP-diacylglycerol. Fifth, CDP-diacylglycerol--glycerol-3-phosphate 3-phosphatidyltransferase synthesizes phosphatidylglycerophosphate (PGP). Sixth, phosphatidylglycerophosphatase and protein-tyrosine phosphatase dephosphorylates PGP to form phosphatidylglycerol (PG). Last, cardiolipin synthase catalyzes the synthesis of cardiolipin by transferring a phosphatidyl group from a second CDP-diacylglycerol to PG. It requires a divalent metal cation cofactor.

Proteins
Phosphatidate cytidylyltransferase (CdsA-RA, B6IDT4); BcDNA.GH07066 (mino, Q9Y137); 1-acyl-sn-glycerol-3-phosphate acyltransferase (Agpat1, Q9VYJ4); Glycerol-3-phosphate dehydrogenase [NAD(+)], cytoplasmic (Gpdh, Q9VML0); CDP-diacylglycerol--glycerol-3-phosphate 3-phosphatidyltransferase (PL D, Q9VE36); Phosphatidylglycerophosphatase and protein-tyrosine phosphatase 1 (PTPMT1, Q9VCI6); Probable cardiolipin synthase (CMP-forming) (CLS, Q9VBN4)

Metabolites
CDP-DG(14:0/18:1(11Z)); CDP-DG(20:4(8Z,11Z,14Z,17Z)/20:4(8Z,11Z,14Z,17Z)); CL(14:0/18:1(11Z)/20:4(8Z,11Z,14Z,17Z)/20:4(8Z,11Z,14Z,17Z)); Coenzyme A; Cytidine monophosphate; Cytidine triphosphate; Dihydroxyacetone phosphate; Glycerol 3-phosphate; Hydrogen Ion; LPA(14:0/0:0); NAD; NADH; PA(14:0/18:1(11Z)); PG(14:0/18:1(11Z)); PGP(14:0/18:1(11Z)); Phosphate; Pyrophosphate; Tetradecanoyl-CoA; Water; cis-Vaccenoyl-CoA

Reactions and transport
1. NADH + Dihydroxyacetone phosphate + Hydrogen Ion => NAD + Glycerol 3-phosphate; catalysed by Glycerol-3-phosphate dehydrogenase [NAD(+)], cytoplasmic (Gpdh)
2. Tetradecanoyl-CoA + Glycerol 3-phosphate => Coenzyme A + LPA(14:0/0:0); catalysed by BcDNA.GH07066 (mino)
3. LPA(14:0/0:0) + cis-Vaccenoyl-CoA => Coenzyme A + PA(14:0/18:1(11Z)); catalysed by 1-acyl-sn-glycerol-3-phosphate acyltransferase (Agpat1)
4. Transport: PA(14:0/18:1(11Z)) [Mitochondrial Outer Membrane] => PA(14:0/18:1(11Z)) [Mitochondrial Inner Membrane]
5. Cytidine triphosphate + PA(14:0/18:1(11Z)) => CDP-DG(14:0/18:1(11Z)) + Pyrophosphate; catalysed by Phosphatidate cytidylyltransferase (CdsA-RA); EC 2.7.7.41
6. CDP-DG(14:0/18:1(11Z)) + Glycerol 3-phosphate => Cytidine monophosphate + PGP(14:0/18:1(11Z)); catalysed by CDP-diacylglycerol--glycerol-3-phosphate 3-phosphatidyltransferase (PL D); EC 2.7.8.5
7. Water + PGP(14:0/18:1(11Z)) => Phosphate + PG(14:0/18:1(11Z)); catalysed by Phosphatidylglycerophosphatase and protein-tyrosine phosphatase 1 (PTPMT1)
8. CDP-DG(20:4(8Z,11Z,14Z,17Z)/20:4(8Z,11Z,14Z,17Z)) + PG(14:0/18:1(11Z)) => Cytidine monophosphate + CL(14:0/18:1(11Z)/20:4(8Z,11Z,14Z,17Z)/20:4(8Z,11Z,14Z,17Z)); catalysed by Probable cardiolipin synthase (CMP-forming) (CLS)

Linked pathways
Glycolysis via Dihydroxyacetone phosphate